One subsystem of . (ModelSEED/MicrobiomeNotebooks), a genome-scale metabolic model of Phocaeicola vulgatus ATCC 8482: 10 reactions and 10 genes.
The model file names no subsystems; reactions are grouped by the subsystem or pathway that their identifiers have in BiGG, VMH, KEGG or MetaCyc, so a group may be only a fragment of its pathway.

1. [c0], EC 2.1.1.197
   S-Adenosyl-L-methionine + Malonyl-acyl-carrierprotein- <-> S-Adenosyl-homocysteine + Malonyl-acp-methyl-ester  (cytosol)
   Genes: FDDJJK_14345

2. 3-oxo-glutaryl-[acp] methyl ester synthase
   Malonyl-acyl-carrierprotein- + Malonyl-acp-methyl-ester <-> CO2 + ACP + 3-Ketoglutaryl-ACP-methyl-ester  (cytosol)
   Genes: FDDJJK_05245 or FDDJJK_05275 or FDDJJK_05285 or FDDJJK_05440

3. 3-oxo-glutaryl-[acp] methyl ester reductase, EC 1.1.1.100
   NADPH + H+ + 3-Ketoglutaryl-ACP-methyl-ester <-> NADP + 3-Hydroxyglutaryl-ACP-methyl-ester  (cytosol)
   Genes: FDDJJK_02015 or FDDJJK_04000

4. RXN-11477, EC 4.2.1.59
   3-Hydroxyglutaryl-ACP-methyl-ester -> H2O + Enoylglutaryl-ACP-methyl-esters  (cytosol)
   Genes: FDDJJK_00510

5. RXN-11478, EC 1.3.1.10
   NADPH + H+ + Enoylglutaryl-ACP-methyl-esters <-> NADP + Glutaryl-ACP-methyl-esters  (cytosol)
   Genes: FDDJJK_10270

6. RXN-11479, EC 2.3.1.41
   Malonyl-acyl-carrierprotein- + Glutaryl-ACP-methyl-esters -> CO2 + ACP + 3-Ketopimeloyl-ACP-methyl-esters  (cytosol)
   Genes: FDDJJK_05245

7. 3-oxo-pimeloyl-[acp] methyl ester reductase, EC 1.1.1.100
   NADPH + H+ + 3-Ketopimeloyl-ACP-methyl-esters <-> NADP + 3-hydroxypimeloyl-ACP-methyl-esters  (cytosol)
   Genes: FDDJJK_02015 or FDDJJK_02015 or FDDJJK_04000

8. RXN-11481, EC 4.2.1.59
   3-hydroxypimeloyl-ACP-methyl-esters -> H2O + Enoylpimeloyl-ACP-methyl-esters  (cytosol)
   Genes: FDDJJK_00510

9. RXN-11482, EC 1.3.1.10
   NADPH + H+ + Enoylpimeloyl-ACP-methyl-esters <-> NADP + O-[S-(6-methoxycarbonylhexanoyl)pantetheine-4'-phosphoryl]-L-serine(1-) residue  (cytosol)
   Genes: FDDJJK_10270

10. biotin synthase, EC 2.8.1.6
   2 S-Adenosyl-L-methionine + L-Cysteine + Dethiobiotin -> L-Alanine + 2 L-Methionine + BIOT + 2 5'-Deoxyadenosine  (cytosol)
   Genes: FDDJJK_14325

Subsystem: biotin biosynthesis I